One subsystem of Atribacterota (hariszaf/metabolic_toy_model), a genome-scale metabolic model of an organism or community that the file does not name: 6 reactions and 5 genes.
The model file names no subsystems; reactions are grouped by the subsystem or pathway that their identifiers have in BiGG, VMH, KEGG or MetaCyc, so a group may be only a fragment of its pathway.

1. 5-methyltetrahydrofolate:NADP+ oxidoreductase, EC 1.5.1.20
   NADP + 5-Methyltetrahydrofolate <=> NADPH + H+ + 5-10-Methylenetetrahydrofolate  (cytosol)
   Genes: ENSB:om1ACYD8VnuUk6Z

2. 5,10-methylenetetrahydrofolate:NADP+ oxidoreductase, EC 1.5.1.5
   NADP + 5-10-Methylenetetrahydrofolate <=> NADPH + 5-10-Methenyltetrahydrofolate  (cytosol)
   Genes: ENSB:w6qW4zVYi9lc3P0

3. 5,10-Methenyltetrahydrofolate 5-hydrolase(decyclizing), EC 3.5.4.9
   H2O + 5-10-Methenyltetrahydrofolate <=> H+ + 10-Formyltetrahydrofolate  (cytosol)
   Genes: ENSB:w6qW4zVYi9lc3P0

4. 5-Formiminotetrahydrofolate ammonia-lyase (cyclizing), EC 4.3.1.4
   NH3 + 5-10-Methenyltetrahydrofolate => 2 H+ + 5-Formiminotetrahydrofolate  (cytosol)
   Genes: ENSB:FjCM-77KippnLrU

5. rxn03005, EC 2.1.2.2
   2 H+ + Tetrahydrofolate + N-Formyl-GAR <=> H2O + 5-10-Methenyltetrahydrofolate + GAR  (cytosol)
   Genes: ENSB:ii9qlGX1RJcibfu

6. Formate:tetrahydrofolate ligase (ADP-forming), EC 6.3.4.3
   ATP + Formate + Tetrahydrofolate => ADP + Phosphate + 10-Formyltetrahydrofolate  (cytosol)
   Genes: ENSB:D7vWfTx5drIVxXr

Subsystem: One carbon pool by folate